Biosynthesis of cofactors - Mucilaginibacter saanensis
KEGG pathway msae01240
Organism: Mucilaginibacter saanensis (Prokaryotes > Bacteria > Bacteroidota > Mucilaginibacter)
Genes are placed on KEGG's reference pathway by orthology. The organism may not use every step.
Only part of this genome's gene assignments is listed here.
Class: Pathway map

[Reactions]
* Uroporphyrinogen III => Coproporphyrinogen III. Uroporphyrinogen III <=> Coproporphyrinogen III + 4 CO2 (R03197, EC 4.1.1.37). Catalysed by uroporphyrinogen decarboxylase: hemE (HDF21_04500).
* L-Tyrosine => Iminoglycine. L-Tyrosine + S-Adenosyl-L-methionine + Reduced acceptor <=> Iminoglycine + 4-Cresol + 5'-Deoxyadenosine + L-Methionine + Acceptor (R10246, EC 4.1.99.19). Catalysed by 2-iminoacetate synthase: thiH (HDF21_26345).
* L-Glutamine => Carbamoyl phosphate. 2 ATP + L-Glutamine + HCO3- + H2O <=> 2 ADP + Orthophosphate + L-Glutamate + Carbamoyl phosphate (R00575, EC 6.3.5.5). Catalysed by carbamoyl-phosphate synthase large subunit: carB (HDF21_06320); carbamoyl-phosphate synthase small subunit: carA (HDF21_05365).
* Dehypoxanthine futalosine => Cyclic dehypoxanthine futalosine. Dehypoxanthine futalosine + S-Adenosyl-L-methionine <=> Cyclic dehypoxanthine futalosine + 5'-Deoxyadenosine + L-Methionine (R08588, EC 1.21.98.1). Catalysed by cyclic dehypoxanthinyl futalosine synthase: mqnC (HDF21_00735).
* Iminoaspartate => Quinolinate. Quinolinate + 2 H2O + Orthophosphate <=> Iminoaspartate + Glycerone phosphate (R04292, EC 2.5.1.72). Catalysed by quinolinate synthase: nadA (HDF21_08745).
* L-Aspartate => beta-Alanine. L-Aspartate <=> beta-Alanine + CO2 (R00489, EC 4.1.1.11). Catalysed by aspartate 1-decarboxylase: panD (HDF21_06335).
* UMP <=> UDP. ATP + UMP <=> ADP + UDP (R00158, EC 2.7.4.22). Catalysed by uridylate kinase: pyrH (HDF21_10900).
* Enzyme N6-(dihydrolipoyl)lysine <=> Enzyme N6-(lipoyl)lysine. Enzyme N6-(dihydrolipoyl)lysine + NAD+ <=> Enzyme N6-(lipoyl)lysine + NADH + H+ (R07618, EC 1.8.1.4). Catalysed by dihydrolipoyl dehydrogenase: lpdA (HDF21_05515).
* L-Methionine => S-Adenosyl-L-methionine. Orthophosphate + Diphosphate + S-Adenosyl-L-methionine <=> ATP + L-Methionine + H2O (R00177, EC 2.5.1.6). Catalysed by S-adenosylmethionine synthetase: metK (HDF21_11500).
